Isoprenoid Biosynthesis in Listeria monocytogenes
Subsystem of Listeria_monocytogenes_FSL_J1-194_SEED_model (yw595/SEED), a genome-scale metabolic model of Listeria monocytogenes. It holds 5 reactions and 4 genes.

1. MECDPDH
   NADH + H+ + 2-C-methyl-D-erythritol2-4-cyclodiphosphate -> H2O + NAD + 1-Hydroxy-2-methyl-2-butenyl 4-diphosphate  (cytosol)
   Genes: peg.1340

2. 1-hydroxy-2-methyl-2-(E)-butenyl 4-diphosphate reductase (ipdp), EC 1.17.1.2
   NADH + H+ + 1-Hydroxy-2-methyl-2-butenyl 4-diphosphate -> H2O + NAD + Isopentenyldiphosphate  (cytosol)
   Genes: (peg.1351) or (peg.1352)

3. Geranyl-diphosphate:isopentenyl-diphosphate geranyltrans-transferase, EC 2.5.1.10
   Isopentenyldiphosphate + Geranyldiphosphate -> PPi + Farnesyldiphosphate  (cytosol)
   Genes: peg.1237

4. Dimethylallyl-diphosphate:isopentenyl-diphosphate, EC 2.5.1.10
   Isopentenyldiphosphate + DMAPP -> PPi + Geranyldiphosphate  (cytosol)
   Genes: peg.1237

5. 1-hydroxy-2-methyl-2-(E)-butenyl 4-diphosphate reductase (dmpp), EC 1.17.1.2
   NADH + H+ + 1-Hydroxy-2-methyl-2-butenyl 4-diphosphate -> H2O + NAD + DMAPP  (cytosol)
   Genes: (peg.1351) or (peg.1352)